# De Novo Triacylglycerol Biosynthesis TG(16:1(9Z)/20:3(5Z,8Z,11Z)/20:2(11Z,14Z)) (SMP0159321, PW160990)

Organism: Bos taurus
Category: Metabolite Pathway / Metabolic
Propagated by homology from SMP0032886

## Reactions among these elements
1. Dihydroxyacetone phosphate + NADH => Glycerol 3-phosphate + NAD; enzyme: Glycerol-3-phosphate dehydrogenase [NAD(+)], cytoplasmic (GPD1)
2. Palmitoleyl-CoA + Glycerol 3-phosphate => Coenzyme A + LysoPA(16:1(9Z)/0:0); enzyme: Glycerol-3-phosphate acyltransferase (GNPAT), glycerol-3-phosphate acyltransferase
3. LysoPA(16:1(9Z)/0:0) + Meadoyl-CoA => Coenzyme A + PA(16:1(9Z)/20:3(5Z,8Z,11Z)); enzyme: 1-Acyl-sn-glycerol-3-phosphate acyltransferase (AGPAT1)
4. PA(16:1(9Z)/20:3(5Z,8Z,11Z)) + Water => DG(16:1(9Z)/20:3(5Z,8Z,11Z)/0:0) + Phosphate; enzyme: Phosphatidate phosphatase
5. DG(16:1(9Z)/20:3(5Z,8Z,11Z)/0:0) + Eicosadienoyl-CoA => TG(16:1(9Z)/20:3(5Z,8Z,11Z)/20:2(11Z,14Z)) + Coenzyme A; enzyme: Diacylglycerol O-acyltransferase

## Proteins
Glycerol-3-phosphate dehydrogenase [NAD(+)], cytoplasmic (GPD1, Q5EA88)

## Metabolites
Coenzyme A; DG(16:1(9Z)/20:3(5Z,8Z,11Z)/0:0); Dihydroxyacetone phosphate; Eicosadienoyl-CoA; Glycerol 3-phosphate; Hydrogen Ion; LysoPA(16:1(9Z)/0:0); Meadoyl-CoA; NAD; NADH; PA(16:1(9Z)/20:3(5Z,8Z,11Z)); Palmitoleyl-CoA; Phosphate; TG(16:1(9Z)/20:3(5Z,8Z,11Z)/20:2(11Z,14Z)); Water

## Summary
A triglyceride (TG, triacylglycerol, TAG, or triacylglyceride) is an ester derived from glycerol and three fatty acids. Triglycerides are the main constituents of body fat in humans and other animals, as well as vegetable fat. They are also present in the blood to enable the bidirectional transference of adipose fat and blood glucose from the liver, and are a major component of human skin oils. (Wikipedia) De novo biosynthesis of triglycerides is also known as the phosphatidic acid pathway, and it is mainly associated with the liver and adipose tissue. All membrane-localized enzymes are coloured dark green in the image. First, dihydroxyacetone phosphate (or glycerone phosphate) from glycolysis is used by the cytosolic enzyme glycerol-3-phosphate dehydrogenase [NAD(+)] to synthesize sn-glycerol 3-phosphate. Second, the mitochondrial outer membrane enzyme glycerol-3-phosphate acyltransferase esterifies an acyl-group to the sn-1 position of sn-glycerol 3-phosphate to form 1-acyl-sn-glycerol 3-phosphate (lysophosphatidic acid or LPA). The next three steps are localized to the endoplasmic reticulum membrane. The enzyme 1-acyl-sn-glycerol-3-phosphate acyltransferase converts LPA into phosphatidic acid (1,2-diacyl-sn-glycerol 3-phosphate) by esterifying an acyl-group to the sn-2 position of the glycerol backbone. Next, magnesium-dependent phosphatidate phosphatase catalyzes the conversion of phosphatidic acid into diacylglycerol. Last, the enzyme diacylglycerol O-acyltransferase synthesizes triacylglycerol from diacylglycerol and a fatty acyl-CoA.

## References
PMID 16305752, PMID 16276094, PMID 11860120, PMID 19393038, PMID 11827942, PMID 12077321